trp_ana (SBRG/MetPath): Methionine Metabolism
Organism: Escherichia coli str. K-12 substr. MG1655
15 reactions and 15 genes.

1. Homoserine O-succinyltransferase (HSST), EC 2.3.1.46
   L-Homoserine + Succinyl-CoA → CoA + O-Succinyl-L-homoserine  (cytosol)
   Genes: metA [b4013]

2. O-succinylhomoserine lyase (L-cysteine) (SHSL1), EC 2.5.1.48
   L-Cysteine + O-Succinyl-L-homoserine → L-Cystathionine + H+ + Succinate  (cytosol)
   Genes: metB [b3939]

3. Cystathionine b-lyase (CYSTL), EC 4.4.1.8
   L-Cystathionine + H2O → L-Homocysteine + Ammonium + Pyruvate  (cytosol)
   Genes: malY [b1622] or metC [b3008]

4. Homocysteine S-methyltransferase (HCYSMT), EC 2.1.1, 2.1.1.10
   S-Adenosyl-L-methionine + L-Homocysteine → S-Adenosyl-L-homocysteine + H+ + L-Methionine  (cytosol)
   Genes: mmuM [b0261]

5. S-adenosylhomocysteine nucleosidase (AHCYSNS), EC 3.2.2.9
   S-Adenosyl-L-homocysteine + H2O → Adenine + S-Ribosyl-L-homocysteine  (cytosol)
   Genes: mtn [b0159]

6. S-ribosylhomocysteine cleavage enzyme (RHCCE), EC 4.4.1.21
   S-Ribosyl-L-homocysteine → 4,5-dihydroxy-2,3-pentanedione + L-Homocysteine  (cytosol)
   Genes: luxS [b2687]

7. 4,5-dihydroxy-2,3-pentanedione cyclization (spontaneous) (DHPTDCs2)
   4,5-dihydroxy-2,3-pentanedione → (2R,4S)-2-methyl-2,4-dihydroxydihydrofuran-3-one  (cytosol)
   Genes: none (spontaneous)

8. (2R,4S)-2-methyl-2,3,3,4-tetrahydroxytetrahydrofuran synthesis (spontaneous) (MTHTHFSs)
   H2O + (2R,4S)-2-methyl-2,4-dihydroxydihydrofuran-3-one → (2R,4S)-2-methyl-2,3,3,4-tetrahydroxytetrahydrofuran  (cytosol)
   Genes: none (spontaneous)

9. Homocysteine Methyltransferase (HCYSMT2), EC 2.1.1.10
   L-Homocysteine + S-Methyl-L-methionine → H+ + 2 L-Methionine  (cytosol)
   Genes: mmuM [b0261]

10. Methionine adenosyltransferase (METAT), EC 2.5.1.6
   ATP + H2O + L-Methionine → S-Adenosyl-L-methionine + Phosphate + Diphosphate  (cytosol)
   Genes: metK [b2942]

11. Methionine oxidation (spontaneous) (METOX1s)
   Hydrogen peroxide + L-Methionine → H2O + L-Methionine Sulfoxide  (cytosol)
   Genes: none (spontaneous)

12. L-methionine-S-oxide reductase (METSOXR1), EC 1.8.4.13, 1.8.4.14
   L-Methionine Sulfoxide + Reduced thioredoxin → H2O + L-Methionine + Oxidized thioredoxin  (cytosol)
   Genes: (msrA [b4219] and trxC [b2582]) or (msrA [b4219] and trxA [b3781]) or (bisC [b3551] and trxC [b2582]) or (bisC [b3551] and trxA [b3781])

13. Methionine oxidation 2 (spontaneous) (METOX2s)
   Hydrogen peroxide + L-Methionine → H2O + L-methionine-R-sulfoxide  (cytosol)
   Genes: none (spontaneous)

14. L-methionine-R-sulfoxide reductase (METSOXR2), EC 1.8.4.14
   L-methionine-R-sulfoxide + Reduced thioredoxin → H2O + L-Methionine + Oxidized thioredoxin  (cytosol)
   Genes: (msrB [b1778] and trxC [b2582]) or (msrB [b1778] and trxA [b3781])

15. Methionine synthase (METS), EC 2.1.1.13
   5-Methyltetrahydrofolate + L-Homocysteine → H+ + L-Methionine + 5,6,7,8-Tetrahydrofolate  (cytosol)
   Genes: metH [b4019] or metE [b3829]

Genes: mtn, malY, metC, mmuM, metA, metK, metH, metE, msrA, trxC, trxA, bisC, msrB, luxS, metB